# Novobiocin biosynthesis - Paenibacillus sp. FSL R5-0912
KEGG pathway paeq00401
Organism: Paenibacillus sp. FSL R5-0912 (Prokaryotes > Bacteria > Bacilli > Paenibacillus)
Derived from the reference map by orthology, which does not show that the pathway is active here.
Class: Metabolism > Biosynthesis of other secondary metabolites

Reactions
L-Tyrosine <=> 3-(4-Hydroxyphenyl)pyruvate. L-Tyrosine + 2-Oxoglutarate <=> 3-(4-Hydroxyphenyl)pyruvate + L-Glutamate (R00734, EC 2.6.1.9). Catalysed by histidinol-phosphate aminotransferase: R50912_21855.
Prephenate => 3-(4-Hydroxyphenyl)pyruvate. Prephenate + NAD+ <=> 3-(4-Hydroxyphenyl)pyruvate + CO2 + NADH + H+ (R01728, EC 1.3.1.12). Catalysed by prephenate dehydrogenase: R50912_21850.
